One subsystem of AGORA2 Salmonella enterica subsp enterica serovar Enteritidis str 2010K 0669, a genome-scale metabolic model of Salmonella enterica subsp enterica serovar Enteritidis str 2010K 0669, version 2.01: 13 reactions and 14 genes.

- 5-amino-1-(5-phospho-D-ribosyl)imidazole + H2O → 4-Amino-5-hydroxymethyl-2-methylpyrimidine + glycolaldehyde + 0.5 O2 + phosphate in the cytosol. 4-amino-5-hydroxymethyl-2-methylpyrimidine synthetase, encoded by YQY_RS0122610.
- 4-Amino-5-hydroxymethyl-2-methylpyrimidine + ATP → 4-Amino-2-methyl-5-phosphomethylpyrimidine + ADP + H+ in the cytosol. hydroxymethylpyrimidine kinase (ATP) (EC 2.7.1.49), encoded by YQY_RS0115540.
- 4-Amino-2-methyl-5-phosphomethylpyrimidine + ATP → 2-Methyl-4-amino-5-hydroxymethylpyrimidine diphosphate + ADP in the cytosol. phosphomethylpyrimidine kinase (EC 2.7.4.7), encoded by 1182757.3.3141_18.peg.
- 2-Methyl-4-amino-5-hydroxymethylpyrimidine diphosphate + 4-Methyl-5-(2-phosphoethyl)-thiazole + H+ → Diphosphate + Thiamin monophosphate in the cytosol. thiamine-phosphate diphosphorylase (EC 2.5.1.3), encoded by YQY_RS0122605.
- ATP + Thiamin monophosphate → ADP + Thiamine diphosphate in the cytosol. thiamine-phosphate kinase (EC 2.7.4.16), encoded by YQY_RS0108165.
- 2-Methyl-4-amino-5-hydroxymethylpyrimidine diphosphate + 4-Methyl-5-[2-(phosphonooxy)ethyl]-1,3-thiazole-2-carboxylate + 2 H+ ⇌ CO2 + Diphosphate + Thiamin monophosphate in the cytosol. Thiamine-phosphate diphosphorylase, encoded by 1182757.3.4587_5.peg.
- 5-amino-1-(5-phospho-D-ribosyl)imidazole + H2O + NAD+ → 4-Amino-2-methyl-5-phosphomethylpyrimidine + 2 Formate + 3 H+ + NADH in the cytosol. 4-amino-2-methyl-5-phosphomethylpyrimidine synthetase, no gene assigned.
- 5-amino-1-(5-phospho-D-ribosyl)imidazole + S-Adenosyl-L-methionine → 4-Amino-2-methyl-5-phosphomethylpyrimidine + carbon monoxide + 5-Deoxyadenosine + Formate + 2 H+ + L-methionine in the cytosol. 4-amino-2-methyl-5-phosphomethylpyrimidine synthetase, encoded by 1182757.3.4588_16.peg.
- 4-Methyl-5-(2-hydroxyethyl)-thiazole + ATP → 4-Methyl-5-(2-phosphoethyl)-thiazole + ADP + H+ in the cytosol. hydroxyethylthiazole kinase (EC 2.7.1.50), encoded by YQY_RS0115545.
- Adenylyl-[ThiS protein] + S-sulfanylcysteine-[IscS protein] + NADPH ⇌ AMP + HS-[IscS protein] + NADP+ + Thiocarboxy-[ThiS protein] in the cytosol. tRNA uracil 4-sulfurtransferase, encoded by 1182757.3.1640_21.peg.
- 1-deoxy-D-xylulose 5-phosphate + Iminoglycine + Thiocarboxy-[ThiS protein] ⇌ 2-[(2R,5Z)-2-Carboxy-4-methylthiazol-5(2H)-ylidene]ethyl phosphate + 2 H2O + H+ + [ThiS protein] in the cytosol. Thiazole synthase, encoded by 1182757.3.4584.peg.
- ATP + L-cysteine + 1-deoxy-D-xylulose 5-phosphate + L-tyrosine → 4-Hydroxy-benzyl alcohol + 4-Methyl-5-(2-phosphoethyl)-thiazole + L-alanine + AMP + CO2 + H2O + H+ + Diphosphate in the cytosol. thiazole phosphate synthesis, encoded by YQY_RS0122600 and unknown gene and YQY_RS0122590 and unknown gene and YQY_RS0122595 and unknown gene.
- ATP + Thiamin → ADP + H+ + Thiamin monophosphate in the cytosol. thiamine kinase (EC 2.7.1.89), encoded by YQY_RS0106050.

Subsystem: Thiamine metabolism